Cardiolipin Biosynthesis CL(i-13:0/i-21:0/i-17:0/18:2(9Z,11Z)) (SMP0060037, PW060983)

Organism: Homo sapiens
Category: Disease

Description:
Cardiolipin (CL) is an important component of the inner mitochondrial membrane where it constitutes about 20% of the total lipid composition. It is essential for the optimal function of numerous enzymes that are involved in mitochondrial energy metabolism. (Wikipedia) Cardiolipin biosynthesis occurs mainly in the mitochondria, but there also exists an alternative synthesis route for CDP-diacylglycerol that takes place in the endoplasmic reticulum. This second route may supplement this pathway. All membrane-localized enzymes are coloured dark green in the image. First, dihydroxyacetone phosphate (or glycerone phosphate) from glycolysis is used by the cytosolic enzyme glycerol-3-phosphate dehydrogenase [NAD(+)] to synthesize sn-glycerol 3-phosphate. Second, the mitochondrial outer membrane enzyme glycerol-3-phosphate acyltransferase esterifies an acyl-group to the sn-1 position of sn-glycerol 3-phosphate to form 1-acyl-sn-glycerol 3-phosphate (lysophosphatidic acid or LPA). Third, the enzyme 1-acyl-sn-glycerol-3-phosphate acyltransferase converts LPA into phosphatidic acid (PA or 1,2-diacyl-sn-glycerol 3-phosphate) by esterifying an acyl-group to the sn-2 position of the glycerol backbone. PA is then transferred to the inner mitochondrial membrane to continue cardiolipin synthesis. Fourth, magnesium-dependent phosphatidate cytidylyltransferase catalyzes the conversion of PA into CDP-diacylglycerol. Fifth, CDP-diacylglycerol--glycerol-3-phosphate 3-phosphatidyltransferase synthesizes phosphatidylglycerophosphate (PGP). Sixth, phosphatidylglycerophosphatase and protein-tyrosine phosphatase dephosphorylates PGP to form phosphatidylglycerol (PG). Last, cardiolipin synthase catalyzes the synthesis of cardiolipin by transferring a phosphatidyl group from a second CDP-diacylglycerol to PG. It requires a divalent metal cation cofactor. Newly synthesized cardiolipins undergo remodeling, a process carried out by the enzyme tafazzin. A mutated tafazzin gene disrupts this post-synthetic remodeling and causes Barth syndrome (BTHS), an X-linked human disease (PMID: 16973164). BTHS patients seem to lack acyl specificity and consequently, many potential cardiolipin species can exist (PMID: 16226238).

Reactions and transport:
1. NADH + Dihydroxyacetone phosphate + Hydrogen Ion => NAD + Glycerol 3-phosphate; catalysed by Glycerol-3-phosphate dehydrogenase [NAD(+)], cytoplasmic (GPD1)
2. Isotridecanoyl-CoA + Glycerol 3-phosphate => Coenzyme A + LPA(i-13:0/0:0); catalysed by Glycerol-3-phosphate acyltransferase 1, mitochondrial (GPAM)
3. LPA(i-13:0/0:0) + Isoheneicosanoyl-CoA => Coenzyme A + PA(i-13:0/i-21:0); catalysed by 1-acyl-sn-glycerol-3-phosphate acyltransferase epsilon (AGPAT5)
4. Cytidine triphosphate + PA(i-13:0/i-21:0) => CDP-DG(i-13:0/i-21:0) + Pyrophosphate; catalysed by Phosphatidate cytidylyltransferase 2 (CDS2); EC 2.7.7.41
5. CDP-DG(i-13:0/i-21:0) + Glycerol 3-phosphate => Cytidine monophosphate + PGP(i-13:0/i-21:0); catalysed by CDP-diacylglycerol--glycerol-3-phosphate 3-phosphatidyltransferase, mitochondrial (PGS1); EC 2.7.8.5
6. PGP(i-13:0/i-21:0) + Water => PG(i-13:0/i-21:0) + Phosphate; catalysed by Phosphatidylglycerophosphatase and protein-tyrosine phosphatase 1 (PTPMT1)
7. CDP-DG(i-17:0/18:2(9Z,11Z)) + PG(i-13:0/i-21:0) => Cytidine monophosphate + CL(i-13:0/i-21:0/i-17:0/18:2(9Z,11Z)); catalysed by Cardiolipin synthase (CRLS1)

Linked pathways:
Glycolysis via Dihydroxyacetone phosphate

Proteins:
Phosphatidate cytidylyltransferase 2 (CDS2, O95674); Cardiolipin synthase (CRLS1, Q9UJA2); CDP-diacylglycerol--glycerol-3-phosphate 3-phosphatidyltransferase, mitochondrial (PGS1, Q32NB8); Glycerol-3-phosphate acyltransferase 1, mitochondrial (GPAM, Q9HCL2); Glycerol-3-phosphate dehydrogenase [NAD(+)], cytoplasmic (GPD1, P21695); Phosphatidylglycerophosphatase and protein-tyrosine phosphatase 1 (PTPMT1, Q8WUK0); 1-acyl-sn-glycerol-3-phosphate acyltransferase epsilon (AGPAT5, Q9NUQ2)

Metabolites:
CDP-DG(i-13:0/i-21:0); CDP-DG(i-17:0/18:2(9Z,11Z)); CL(i-13:0/i-21:0/i-17:0/18:2(9Z,11Z)); Coenzyme A; Cytidine monophosphate; Cytidine triphosphate; Dihydroxyacetone phosphate; Glycerol 3-phosphate; Hydrogen Ion; Isoheneicosanoyl-CoA; Isotridecanoyl-CoA; LPA(i-13:0/0:0); NAD; NADH; PA(i-13:0/i-21:0); PG(i-13:0/i-21:0); PGP(i-13:0/i-21:0); Phosphate; Pyrophosphate; Water

References:
PMID 16678169, PMID 21173190, PMID 22409430, PMID 18238778, PMID 16460752, PMID 24549054, PMID 7772607, PMID 14702039, PMID 17974005